# Metabolic pathways - Herbaspirillum sp. meg3 (part 1 of 8)
KEGG pathway hee01100
Organism: Herbaspirillum sp. meg3 (Prokaryotes > Bacteria > Betaproteobacteria > Herbaspirillum)
Derived from the reference map by orthology, which does not show that the pathway is active here.
Class: Pathway map

## Fatty acid biosynthesis, elongation (module M00083, complete in this genome)
(1) Acetyl-[acyl-carrier protein] + Malonyl-[acyl-carrier protein] <=> Acetoacetyl-[acp]. Acetyl-[acyl-carrier protein] + Malonyl-[acyl-carrier protein] <=> Acetoacetyl-[acp] + CO2 + Acyl-carrier protein (R04355, EC 2.3.1.179, 2.3.1.41). Catalysed by 3-oxoacyl-[acyl-carrier-protein] synthase I: hmeg3_16245; 3-oxoacyl-[acyl-carrier-protein] synthase II: hmeg3_16260, fabF (hmeg3_16725).
(2) Acetoacetyl-[acp] <=> (3R)-3-Hydroxybutanoyl-[acyl-carrier protein]. (3R)-3-Hydroxybutanoyl-[acyl-carrier protein] + NADP+ <=> Acetoacetyl-[acp] + NADPH + H+ (R04533, EC 1.1.1.100). Catalysed by 3-oxoacyl-[acyl-carrier protein] reductase: hmeg3_04110, hmeg3_04425, fabG (hmeg3_10685), hmeg3_12940, hmeg3_16255, fabG (hmeg3_16735), hmeg3_17395, hmeg3_20935, hmeg3_24040.
(3) (3R)-3-Hydroxybutanoyl-[acyl-carrier protein] <=> But-2-enoyl-[acyl-carrier protein]. (3R)-3-Hydroxybutanoyl-[acyl-carrier protein] <=> But-2-enoyl-[acyl-carrier protein] + H2O (R04428, EC 4.2.1.59). Catalysed by 3-hydroxyacyl-[acyl-carrier-protein] dehydratase: fabZ (hmeg3_09990).
(4) But-2-enoyl-[acyl-carrier protein] <=> Butyryl-[acp]. Butyryl-[acp] + NAD+ <=> But-2-enoyl-[acyl-carrier protein] + NADH + H+ (R04429, EC 1.3.1.9). Catalysed by enoyl-[acyl-carrier protein] reductase I: hmeg3_06985. Alternatively: Butyryl-[acp] + NADP+ <=> But-2-enoyl-[acyl-carrier protein] + NADPH + H+ (R04430, EC 1.3.1.10). Catalysed by enoyl-[acyl-carrier protein] reductase I: hmeg3_06985.
(5) Butyryl-[acp] + Malonyl-[acyl-carrier protein] <=> 3-Oxohexanoyl-[acp]. Butyryl-[acp] + Malonyl-[acyl-carrier protein] <=> 3-Oxohexanoyl-[acp] + CO2 + Acyl-carrier protein (R04952, EC 2.3.1.179, 2.3.1.41). Catalysed by 3-oxoacyl-[acyl-carrier-protein] synthase I: hmeg3_16245; 3-oxoacyl-[acyl-carrier-protein] synthase II: hmeg3_16260, fabF.
(6) 3-Oxohexanoyl-[acp] <=> (3R)-3-Hydroxyhexanoyl-[acyl-carrier protein]. (3R)-3-Hydroxyhexanoyl-[acyl-carrier protein] + NADP+ <=> 3-Oxohexanoyl-[acp] + NADPH + H+ (R04953, EC 1.1.1.100). Catalysed by 3-oxoacyl-[acyl-carrier protein] reductase: hmeg3_04110, hmeg3_04425, fabG, hmeg3_12940, hmeg3_16255, hmeg3_17395, hmeg3_20935, hmeg3_24040.
(7) (3R)-3-Hydroxyhexanoyl-[acyl-carrier protein] <=> trans-Hex-2-enoyl-[acp]. (3R)-3-Hydroxyhexanoyl-[acyl-carrier protein] <=> trans-Hex-2-enoyl-[acp] + H2O (R04954, EC 4.2.1.59). Catalysed by 3-hydroxyacyl-[acyl-carrier-protein] dehydratase: fabZ.
(8) trans-Hex-2-enoyl-[acp] <=> Hexanoyl-[acp]. Hexanoyl-[acp] + NAD+ <=> trans-Hex-2-enoyl-[acp] + NADH + H+ (R04955, EC 1.3.1.9). Catalysed by enoyl-[acyl-carrier protein] reductase I: hmeg3_06985. Alternatively: Hexanoyl-[acp] + NADP+ <=> trans-Hex-2-enoyl-[acp] + NADPH + H+ (R04956, EC 1.3.1.10). Catalysed by enoyl-[acyl-carrier protein] reductase I: hmeg3_06985.
(9) Hexanoyl-[acp] + Malonyl-[acyl-carrier protein] <=> 3-Oxooctanoyl-[acp]. Hexanoyl-[acp] + Malonyl-[acyl-carrier protein] <=> 3-Oxooctanoyl-[acp] + CO2 + Acyl-carrier protein (R04957, EC 2.3.1.179, 2.3.1.41). Catalysed by 3-oxoacyl-[acyl-carrier-protein] synthase I: hmeg3_16245; 3-oxoacyl-[acyl-carrier-protein] synthase II: hmeg3_16260, fabF.
(10) 3-Oxooctanoyl-[acp] <=> (3R)-3-Hydroxyoctanoyl-[acyl-carrier protein]. (3R)-3-Hydroxyoctanoyl-[acyl-carrier protein] + NADP+ <=> 3-Oxooctanoyl-[acp] + NADPH + H+ (R04536, EC 1.1.1.100). Catalysed by 3-oxoacyl-[acyl-carrier protein] reductase: hmeg3_04110, hmeg3_04425, fabG, hmeg3_12940, hmeg3_16255, hmeg3_17395, hmeg3_20935, hmeg3_24040.
(11) (3R)-3-Hydroxyoctanoyl-[acyl-carrier protein] <=> trans-Oct-2-enoyl-[acp]. (3R)-3-Hydroxyoctanoyl-[acyl-carrier protein] <=> trans-Oct-2-enoyl-[acp] + H2O (R04537, EC 4.2.1.59). Catalysed by 3-hydroxyacyl-[acyl-carrier-protein] dehydratase: fabZ.
(12) trans-Oct-2-enoyl-[acp] <=> Octanoyl-[acp]. Octanoyl-[acp] + NAD+ <=> trans-Oct-2-enoyl-[acp] + NADH + H+ (R04958, EC 1.3.1.9). Catalysed by enoyl-[acyl-carrier protein] reductase I: hmeg3_06985. Alternatively: Octanoyl-[acp] + NADP+ <=> trans-Oct-2-enoyl-[acp] + NADPH + H+ (R04959, EC 1.3.1.10). Catalysed by enoyl-[acyl-carrier protein] reductase I: hmeg3_06985.
(13) Octanoyl-[acp] + Malonyl-[acyl-carrier protein] <=> 3-Oxodecanoyl-[acp]. Octanoyl-[acp] + Malonyl-[acyl-carrier protein] <=> 3-Oxodecanoyl-[acp] + CO2 + Acyl-carrier protein (R04960, EC 2.3.1.179, 2.3.1.41). Catalysed by 3-oxoacyl-[acyl-carrier-protein] synthase I: hmeg3_16245; 3-oxoacyl-[acyl-carrier-protein] synthase II: hmeg3_16260, fabF.
(14) 3-Oxodecanoyl-[acp] <=> (3R)-3-Hydroxydecanoyl-[acyl-carrier protein]. (3R)-3-Hydroxydecanoyl-[acyl-carrier protein] + NADP+ <=> 3-Oxodecanoyl-[acp] + NADPH (R04534, EC 1.1.1.100). Catalysed by 3-oxoacyl-[acyl-carrier protein] reductase: hmeg3_04110, hmeg3_04425, fabG, hmeg3_12940, hmeg3_16255, hmeg3_17395, hmeg3_20935, hmeg3_24040.
(15) (3R)-3-Hydroxydecanoyl-[acyl-carrier protein] <=> trans-Dec-2-enoyl-[acp]. (3R)-3-Hydroxydecanoyl-[acyl-carrier protein] <=> trans-Dec-2-enoyl-[acp] + H2O (R04535, EC 4.2.1.59). Catalysed by 3-hydroxyacyl-[acyl-carrier-protein] dehydratase: fabZ.
(16) trans-Dec-2-enoyl-[acp] <=> Decanoyl-[acp]. Decanoyl-[acp] + NAD+ <=> trans-Dec-2-enoyl-[acp] + NADH + H+ (R04961, EC 1.3.1.9). Catalysed by enoyl-[acyl-carrier protein] reductase I: hmeg3_06985. Alternatively: Decanoyl-[acp] + NADP+ <=> trans-Dec-2-enoyl-[acp] + NADPH + H+ (R04962, EC 1.3.1.10). Catalysed by enoyl-[acyl-carrier protein] reductase I: hmeg3_06985.
(17) Decanoyl-[acp] + Malonyl-[acyl-carrier protein] <=> 3-Oxododecanoyl-[acp]. Decanoyl-[acp] + Malonyl-[acyl-carrier protein] <=> 3-Oxododecanoyl-[acp] + CO2 + Acyl-carrier protein (R04963, EC 2.3.1.179, 2.3.1.41). Catalysed by 3-oxoacyl-[acyl-carrier-protein] synthase I: hmeg3_16245; 3-oxoacyl-[acyl-carrier-protein] synthase II: hmeg3_16260, fabF.
(18) 3-Oxododecanoyl-[acp] <=> (3R)-3-Hydroxydodecanoyl-[acyl-carrier protein]. (3R)-3-Hydroxydodecanoyl-[acyl-carrier protein] + NADP+ <=> 3-Oxododecanoyl-[acp] + NADPH + H+ (R04964, EC 1.1.1.100). Catalysed by 3-oxoacyl-[acyl-carrier protein] reductase: hmeg3_04110, hmeg3_04425, fabG, hmeg3_12940, hmeg3_16255, hmeg3_17395, hmeg3_20935, hmeg3_24040.
(19) (3R)-3-Hydroxydodecanoyl-[acyl-carrier protein] <=> trans-Dodec-2-enoyl-[acp]. (3R)-3-Hydroxydodecanoyl-[acyl-carrier protein] <=> trans-Dodec-2-enoyl-[acp] + H2O (R04965, EC 4.2.1.59). Catalysed by 3-hydroxyacyl-[acyl-carrier-protein] dehydratase: fabZ.
(20) trans-Dodec-2-enoyl-[acp] <=> Dodecanoyl-[acyl-carrier protein]. Dodecanoyl-[acyl-carrier protein] + NAD+ <=> trans-Dodec-2-enoyl-[acp] + NADH + H+ (R04724, EC 1.3.1.9). Catalysed by enoyl-[acyl-carrier protein] reductase I: hmeg3_06985. Alternatively: Dodecanoyl-[acyl-carrier protein] + NADP+ <=> trans-Dodec-2-enoyl-[acp] + NADPH + H+ (R04725, EC 1.3.1.10). Catalysed by enoyl-[acyl-carrier protein] reductase I: hmeg3_06985.
(21) Dodecanoyl-[acyl-carrier protein] + Malonyl-[acyl-carrier protein] <=> 3-Oxotetradecanoyl-[acp]. Dodecanoyl-[acyl-carrier protein] + Malonyl-[acyl-carrier protein] <=> 3-Oxotetradecanoyl-[acp] + CO2 + Acyl-carrier protein (R04726, EC 2.3.1.179, 2.3.1.41). Catalysed by 3-oxoacyl-[acyl-carrier-protein] synthase I: hmeg3_16245; 3-oxoacyl-[acyl-carrier-protein] synthase II: hmeg3_16260, fabF.
(22) 3-Oxotetradecanoyl-[acp] <=> (3R)-3-Hydroxytetradecanoyl-[acyl-carrier protein]. (3R)-3-Hydroxytetradecanoyl-[acyl-carrier protein] + NADP+ <=> 3-Oxotetradecanoyl-[acp] + NADPH + H+ (R04566, EC 1.1.1.100). Catalysed by 3-oxoacyl-[acyl-carrier protein] reductase: hmeg3_04110, hmeg3_04425, fabG, hmeg3_12940, hmeg3_16255, hmeg3_17395, hmeg3_20935, hmeg3_24040.
(23) (3R)-3-Hydroxytetradecanoyl-[acyl-carrier protein] <=> trans-Tetradec-2-enoyl-[acp]. (3R)-3-Hydroxytetradecanoyl-[acyl-carrier protein] <=> trans-Tetradec-2-enoyl-[acp] + H2O (R04568, EC 4.2.1.59). Catalysed by 3-hydroxyacyl-[acyl-carrier-protein] dehydratase: fabZ.
(24) trans-Tetradec-2-enoyl-[acp] <=> Tetradecanoyl-[acp]. Tetradecanoyl-[acp] + NAD+ <=> trans-Tetradec-2-enoyl-[acp] + NADH + H+ (R04966, EC 1.3.1.9). Catalysed by enoyl-[acyl-carrier protein] reductase I: hmeg3_06985. Alternatively: Tetradecanoyl-[acp] + NADP+ <=> trans-Tetradec-2-enoyl-[acp] + NADPH + H+ (R04967, EC 1.3.1.10). Catalysed by enoyl-[acyl-carrier protein] reductase I: hmeg3_06985.
(25) Tetradecanoyl-[acp] + Malonyl-[acyl-carrier protein] <=> 3-Oxohexadecanoyl-[acp]. Tetradecanoyl-[acp] + Malonyl-[acyl-carrier protein] <=> 3-Oxohexadecanoyl-[acp] + CO2 + Acyl-carrier protein (R04968, EC 2.3.1.179, 2.3.1.41). Catalysed by 3-oxoacyl-[acyl-carrier-protein] synthase I: hmeg3_16245; 3-oxoacyl-[acyl-carrier-protein] synthase II: hmeg3_16260, fabF.
(26) 3-Oxohexadecanoyl-[acp] <=> (3R)-3-Hydroxypalmitoyl-[acyl-carrier protein]. (3R)-3-Hydroxypalmitoyl-[acyl-carrier protein] + NADP+ <=> 3-Oxohexadecanoyl-[acp] + NADPH + H+ (R04543, EC 1.1.1.100). Catalysed by 3-oxoacyl-[acyl-carrier protein] reductase: hmeg3_04110, hmeg3_04425, fabG, hmeg3_12940, hmeg3_16255, hmeg3_17395, hmeg3_20935, hmeg3_24040.
(27) (3R)-3-Hydroxypalmitoyl-[acyl-carrier protein] <=> trans-Hexadec-2-enoyl-[acp]. (3R)-3-Hydroxypalmitoyl-[acyl-carrier protein] <=> trans-Hexadec-2-enoyl-[acp] + H2O (R04544, EC 4.2.1.59). Catalysed by 3-hydroxyacyl-[acyl-carrier-protein] dehydratase: fabZ.
(28) trans-Hexadec-2-enoyl-[acp] <=> Hexadecanoyl-[acp]. Hexadecanoyl-[acp] + NAD+ <=> trans-Hexadec-2-enoyl-[acp] + NADH + H+ (R04969, EC 1.3.1.9). Catalysed by enoyl-[acyl-carrier protein] reductase I: hmeg3_06985. Alternatively: Hexadecanoyl-[acp] + NADP+ <=> trans-Hexadec-2-enoyl-[acp] + NADPH + H+ (R04970, EC 1.3.1.10). Catalysed by enoyl-[acyl-carrier protein] reductase I: hmeg3_06985.

## beta-Oxidation (module M00087, complete in this genome)
(1) Palmitoyl-CoA <=> trans-Hexadec-2-enoyl-CoA. Palmitoyl-CoA + FAD <=> trans-Hexadec-2-enoyl-CoA + FADH2 (R01279, EC 1.3.8.7, 1.3.99.-). Catalysed by acyl-CoA dehydrogenase: hmeg3_12910; acyl-CoA dehydrogenase: hmeg3_05205.
(2) trans-Hexadec-2-enoyl-CoA <=> (S)-3-Hydroxyhexadecanoyl-CoA. (S)-3-Hydroxyhexadecanoyl-CoA <=> trans-Hexadec-2-enoyl-CoA + H2O (R04738, EC 4.2.1.17). Catalysed by enoyl-CoA hydratase: hmeg3_04480.
(3) (S)-3-Hydroxyhexadecanoyl-CoA <=> 3-Oxopalmitoyl-CoA. (S)-3-Hydroxyhexadecanoyl-CoA + NAD+ <=> 3-Oxopalmitoyl-CoA + NADH + H+ (R04737, EC 1.1.1.35). Catalysed by 3-hydroxyacyl-CoA dehydrogenase: hmeg3_22350.
(4) 3-Oxopalmitoyl-CoA <=> Tetradecanoyl-CoA + Acetyl-CoA. Tetradecanoyl-CoA + Acetyl-CoA <=> CoA + 3-Oxopalmitoyl-CoA (R03991, EC 2.3.1.16). Catalysed by acetyl-CoA acyltransferase: hmeg3_22345.
(5) Tetradecanoyl-CoA <=> trans-Tetradec-2-enoyl-CoA. Tetradecanoyl-CoA + FAD <=> trans-Tetradec-2-enoyl-CoA + FADH2 (R03990, EC 1.3.8.7, 1.3.99.-). Catalysed by acyl-CoA dehydrogenase: hmeg3_12910; acyl-CoA dehydrogenase: hmeg3_05205.
(6) trans-Tetradec-2-enoyl-CoA <=> (S)-3-Hydroxytetradecanoyl-CoA. (S)-3-Hydroxytetradecanoyl-CoA <=> trans-Tetradec-2-enoyl-CoA + H2O (R04740, EC 4.2.1.17). Catalysed by enoyl-CoA hydratase: hmeg3_04480.
(7) (S)-3-Hydroxytetradecanoyl-CoA <=> 3-Oxotetradecanoyl-CoA. (S)-3-Hydroxytetradecanoyl-CoA + NAD+ <=> 3-Oxotetradecanoyl-CoA + NADH (R04739, EC 1.1.1.35). Catalysed by 3-hydroxyacyl-CoA dehydrogenase: hmeg3_22350.
(8) 3-Oxotetradecanoyl-CoA <=> Lauroyl-CoA + Acetyl-CoA. Lauroyl-CoA + Acetyl-CoA <=> CoA + 3-Oxotetradecanoyl-CoA (R03858, EC 2.3.1.16). Catalysed by acetyl-CoA acyltransferase: hmeg3_22345.
(9) Lauroyl-CoA <=> 2-trans-Dodecenoyl-CoA. Lauroyl-CoA + FAD <=> 2-trans-Dodecenoyl-CoA + FADH2 (R03857, EC 1.3.8.7, 1.3.99.-). Catalysed by acyl-CoA dehydrogenase: hmeg3_12910; acyl-CoA dehydrogenase: hmeg3_05205.
(10) 2-trans-Dodecenoyl-CoA <=> (S)-3-Hydroxydodecanoyl-CoA. (S)-3-Hydroxydodecanoyl-CoA <=> 2-trans-Dodecenoyl-CoA + H2O (R04170, EC 4.2.1.17). Catalysed by enoyl-CoA hydratase: hmeg3_04480.
(11) (S)-3-Hydroxydodecanoyl-CoA <=> 3-Oxododecanoyl-CoA. (S)-3-Hydroxydodecanoyl-CoA + NAD+ <=> 3-Oxododecanoyl-CoA + NADH + H+ (R04741, EC 1.1.1.35). Catalysed by 3-hydroxyacyl-CoA dehydrogenase: hmeg3_22350.
(12) 3-Oxododecanoyl-CoA <=> Decanoyl-CoA + Acetyl-CoA. Decanoyl-CoA + Acetyl-CoA <=> CoA + 3-Oxododecanoyl-CoA (R04742, EC 2.3.1.16). Catalysed by acetyl-CoA acyltransferase: hmeg3_22345.
(13) Decanoyl-CoA <=> trans-Dec-2-enoyl-CoA. Decanoyl-CoA + FAD <=> trans-Dec-2-enoyl-CoA + FADH2 (R04754, EC 1.3.8.7, 1.3.99.-). Catalysed by acyl-CoA dehydrogenase: hmeg3_12910; acyl-CoA dehydrogenase: hmeg3_05205.
(14) trans-Dec-2-enoyl-CoA <=> (S)-Hydroxydecanoyl-CoA. (S)-Hydroxydecanoyl-CoA <=> trans-Dec-2-enoyl-CoA + H2O (R04744, EC 4.2.1.17). Catalysed by enoyl-CoA hydratase: hmeg3_04480.
(15) (S)-Hydroxydecanoyl-CoA <=> 3-Oxodecanoyl-CoA. (S)-Hydroxydecanoyl-CoA + NAD+ <=> 3-Oxodecanoyl-CoA + NADH + H+ (R04743, EC 1.1.1.35). Catalysed by 3-hydroxyacyl-CoA dehydrogenase: hmeg3_22350.
(16) 3-Oxodecanoyl-CoA <=> Octanoyl-CoA + Acetyl-CoA. Octanoyl-CoA + Acetyl-CoA <=> CoA + 3-Oxodecanoyl-CoA (R03778, EC 2.3.1.16). Catalysed by acetyl-CoA acyltransferase: hmeg3_22345.
(17) Octanoyl-CoA <=> trans-Oct-2-enoyl-CoA. Octanoyl-CoA + FAD <=> trans-Oct-2-enoyl-CoA + FADH2 (R03777, EC 1.3.8.7, 1.3.99.-). Catalysed by acyl-CoA dehydrogenase: hmeg3_12910; acyl-CoA dehydrogenase: hmeg3_05205.
(18) trans-Oct-2-enoyl-CoA <=> (S)-3-Hydroxyoctanoyl-CoA. (S)-3-Hydroxyoctanoyl-CoA <=> trans-Oct-2-enoyl-CoA + H2O (R04746, EC 4.2.1.17). Catalysed by enoyl-CoA hydratase: hmeg3_04480.
(19) (S)-3-Hydroxyoctanoyl-CoA <=> 3-Oxooctanoyl-CoA. (S)-3-Hydroxyoctanoyl-CoA + NAD+ <=> 3-Oxooctanoyl-CoA + NADH + H+ (R04745, EC 1.1.1.35). Catalysed by 3-hydroxyacyl-CoA dehydrogenase: hmeg3_22350.
(20) 3-Oxooctanoyl-CoA <=> Hexanoyl-CoA + Acetyl-CoA. Hexanoyl-CoA + Acetyl-CoA <=> CoA + 3-Oxooctanoyl-CoA (R04747, EC 2.3.1.16). Catalysed by acetyl-CoA acyltransferase: hmeg3_22345.
(21) Hexanoyl-CoA <=> trans-Hex-2-enoyl-CoA. Hexanoyl-CoA + FAD <=> trans-Hex-2-enoyl-CoA + FADH2 (R04751, EC 1.3.8.7, 1.3.99.-). Catalysed by acyl-CoA dehydrogenase: hmeg3_12910; acyl-CoA dehydrogenase: hmeg3_05205.
(22) trans-Hex-2-enoyl-CoA <=> (S)-Hydroxyhexanoyl-CoA. (S)-Hydroxyhexanoyl-CoA <=> trans-Hex-2-enoyl-CoA + H2O (R04749, EC 4.2.1.17). Catalysed by enoyl-CoA hydratase: hmeg3_04480.
(23) (S)-Hydroxyhexanoyl-CoA <=> 3-Oxohexanoyl-CoA. (S)-Hydroxyhexanoyl-CoA + NAD+ <=> 3-Oxohexanoyl-CoA + NADH + H+ (R04748, EC 1.1.1.35). Catalysed by 3-hydroxyacyl-CoA dehydrogenase: hmeg3_22350.
(24) 3-Oxohexanoyl-CoA <=> Butanoyl-CoA + Acetyl-CoA. Acetyl-CoA + Butanoyl-CoA <=> CoA + 3-Oxohexanoyl-CoA (R01177, EC 2.3.1.16, 2.3.1.9). Catalysed by acetyl-CoA C-acetyltransferase: hmeg3_00605, hmeg3_01120, hmeg3_04875, hmeg3_16415, hmeg3_22370; acetyl-CoA acyltransferase: hmeg3_22345.
(25) Butanoyl-CoA <=> Crotonoyl-CoA. Butanoyl-CoA + FAD <=> FADH2 + Crotonoyl-CoA (R01175, EC 1.3.8.7, 1.3.99.-). Catalysed by acyl-CoA dehydrogenase: hmeg3_12910; acyl-CoA dehydrogenase: hmeg3_05205.
(26) Crotonoyl-CoA <=> (S)-3-Hydroxybutanoyl-CoA. (S)-3-Hydroxybutanoyl-CoA <=> Crotonoyl-CoA + H2O (R03026, EC 4.2.1.17). Catalysed by enoyl-CoA hydratase: hmeg3_04480.
(27) (S)-3-Hydroxybutanoyl-CoA <=> Acetoacetyl-CoA. (S)-3-Hydroxybutanoyl-CoA + NAD+ <=> Acetoacetyl-CoA + NADH + H+ (R01975, EC 1.1.1.35). Catalysed by 3-hydroxyacyl-CoA dehydrogenase: hmeg3_22350.
(28) Acetoacetyl-CoA <=> Acetyl-CoA. 2 Acetyl-CoA <=> CoA + Acetoacetyl-CoA (R00238, EC 2.3.1.16, 2.3.1.9). Catalysed by acetyl-CoA C-acetyltransferase: hmeg3_00605, hmeg3_01120, hmeg3_04875, hmeg3_16415, hmeg3_22370; acetyl-CoA acyltransferase: hmeg3_22345.

## Tetrahydrofolate biosynthesis, GTP => THF (module M00126, complete in this genome)
(1) GTP <=> Formamidopyrimidine nucleoside triphosphate. GTP + H2O <=> Formamidopyrimidine nucleoside triphosphate (R00428, EC 3.5.4.16). Catalysed by GTP cyclohydrolase IA: hmeg3_00205.
(2) Formamidopyrimidine nucleoside triphosphate <=> 2,5-Diaminopyrimidine nucleoside triphosphate. Formamidopyrimidine nucleoside triphosphate + H2O <=> 2,5-Diaminopyrimidine nucleoside triphosphate + Formate (R05046, EC 3.5.4.16). Catalysed by GTP cyclohydrolase IA: hmeg3_00205.
(3) 2,5-Diaminopyrimidine nucleoside triphosphate <=> 2,5-Diamino-6-(5'-triphosphoryl-3',4'-trihydroxy-2'-oxopentyl)-amino-4-oxopyrimidine (R05048, EC 3.5.4.16). Catalysed by GTP cyclohydrolase IA: hmeg3_00205.
(4) 2,5-Diamino-6-(5'-triphosphoryl-3',4'-trihydroxy-2'-oxopentyl)-amino-4-oxopyrimidine <=> 7,8-Dihydroneopterin 3'-triphosphate. 7,8-Dihydroneopterin 3'-triphosphate + H2O <=> 2,5-Diamino-6-(5'-triphosphoryl-3',4'-trihydroxy-2'-oxopentyl)-amino-4-oxopyrimidine (R04639, EC 3.5.4.16). Catalysed by GTP cyclohydrolase IA: hmeg3_00205.
(5) 7,8-Dihydroneopterin 3'-triphosphate <=> Dihydroneopterin phosphate. 7,8-Dihydroneopterin 3'-triphosphate + H2O <=> Dihydroneopterin phosphate + Diphosphate (R04638, EC 3.6.1.67). Catalysed by dihydroneopterin triphosphate diphosphatase: hmeg3_22390.
(6) Dihydroneopterin phosphate <=> 7,8-Dihydroneopterin. Reaction R04621. No gene is listed for this step.
Alternative to steps 5-6: 7,8-Dihydroneopterin 3'-triphosphate <=> 7,8-Dihydroneopterin. 7,8-Dihydroneopterin 3'-triphosphate + 3 H2O <=> 7,8-Dihydroneopterin + 3 Orthophosphate (R04620, EC 3.1.3.1). Catalysed by alkaline phosphatase D: hmeg3_20560.
(7) 7,8-Dihydroneopterin <=> 6-(Hydroxymethyl)-7,8-dihydropterin. 7,8-Dihydroneopterin <=> Glycolaldehyde + 6-(Hydroxymethyl)-7,8-dihydropterin (R03504, EC 4.1.2.25). Catalysed by 7,8-dihydroneopterin aldolase/epimerase/oxygenase: hmeg3_02000.
(8) 6-(Hydroxymethyl)-7,8-dihydropterin <=> 6-Hydroxymethyl-7,8-dihydropterin diphosphate. ATP + 6-(Hydroxymethyl)-7,8-dihydropterin <=> AMP + 6-Hydroxymethyl-7,8-dihydropterin diphosphate (R03503, EC 2.7.6.3). Catalysed by 2-amino-4-hydroxy-6-hydroxymethyldihydropteridine diphosphokinase: folK (hmeg3_20300).
(9) From the product of step 7: 6-(Hydroxymethyl)-7,8-dihydropterin <=> Dihydropteroate. 6-(Hydroxymethyl)-7,8-dihydropterin + 4-Aminobenzoate <=> Dihydropteroate + H2O (R03066, EC 2.5.1.15). Catalysed by dihydropteroate synthase: folP (hmeg3_06550).
(10) From the product of step 8: 6-Hydroxymethyl-7,8-dihydropterin diphosphate <=> Dihydropteroate. 6-Hydroxymethyl-7,8-dihydropterin diphosphate + 4-Aminobenzoate <=> Diphosphate + Dihydropteroate (R03067, EC 2.5.1.15). Catalysed by dihydropteroate synthase: folP.
(11) Dihydropteroate <=> Dihydrofolate. ATP + Dihydropteroate + L-Glutamate <=> ADP + Orthophosphate + Dihydrofolate (R02237, EC 6.3.2.12, 6.3.2.17). Catalysed by dihydrofolate synthase / folylpolyglutamate synthase: hmeg3_17200.
(12) Dihydrofolate <=> Tetrahydrofolate. Tetrahydrofolate + NAD+ <=> Dihydrofolate + NADH + H+ (R00936, EC 1.5.1.3). Catalysed by dihydrofolate reductase: hmeg3_17730. Alternatively: Tetrahydrofolate + NADP+ <=> Dihydrofolate + NADPH + H+ (R00939, EC 1.5.1.3). Catalysed by dihydrofolate reductase: hmeg3_17730.

## Citrate cycle (TCA cycle, Krebs cycle) (module M00009, complete in this genome)
(1) Acetyl-CoA + Oxaloacetate <=> Citrate. Citrate + CoA <=> Acetyl-CoA + H2O + Oxaloacetate (R00351, EC 2.3.3.1, 2.3.3.5). Catalysed by citrate synthase: gltA (hmeg3_08775), hmeg3_14700; 2-methylcitrate synthase: hmeg3_15435.
(2) Citrate <=> Isocitrate. Citrate <=> cis-Aconitate + H2O (R01325, EC 4.2.1.3). Catalysed by aconitate hydratase A / 2-methylisocitrate dehydratase: acnA (hmeg3_08725). Then: Isocitrate <=> cis-Aconitate + H2O (R01900, EC 4.2.1.3). Catalysed by aconitate hydratase A / 2-methylisocitrate dehydratase: acnA. Alternatively: Citrate <=> Isocitrate (R01324, EC 4.2.1.3). Catalysed by aconitate hydratase A / 2-methylisocitrate dehydratase: acnA.
(3) Isocitrate <=> 2-Oxoglutarate. Isocitrate + NADP+ <=> Oxalosuccinate + NADPH + H+ (R01899, EC 1.1.1.42). Catalysed by isocitrate dehydrogenase: hmeg3_06625, hmeg3_23380. Then: Oxalosuccinate <=> 2-Oxoglutarate + CO2 (R00268, EC 1.1.1.42). Catalysed by isocitrate dehydrogenase: hmeg3_06625, hmeg3_23380. Alternatively: Isocitrate + NADP+ <=> 2-Oxoglutarate + CO2 + NADPH + H+ (R00267, EC 1.1.1.42). Catalysed by isocitrate dehydrogenase: hmeg3_06625, hmeg3_23380.
(4) 2-Oxoglutarate + Enzyme N6-(lipoyl)lysine => [Dihydrolipoyllysine-residue succinyltransferase] S-succinyldihydrolipoyllysine. 2-Oxoglutarate + Thiamin diphosphate <=> 3-Carboxy-1-hydroxypropyl-ThPP + CO2 (R00621, EC 1.2.4.2). Catalysed by 2-oxoglutarate dehydrogenase E1 component: hmeg3_08780. Then: 3-Carboxy-1-hydroxypropyl-ThPP + Enzyme N6-(lipoyl)lysine <=> [Dihydrolipoyllysine-residue succinyltransferase] S-succinyldihydrolipoyllysine + Thiamin diphosphate (R03316, EC 1.2.4.2). Catalysed by 2-oxoglutarate dehydrogenase E1 component: hmeg3_08780. Alternatively: 2-Oxoglutarate + Enzyme N6-(lipoyl)lysine <=> [Dihydrolipoyllysine-residue succinyltransferase] S-succinyldihydrolipoyllysine + CO2 (R01700, EC 1.2.4.2). Catalysed by 2-oxoglutarate dehydrogenase E1 component: hmeg3_08780.
(5) [Dihydrolipoyllysine-residue succinyltransferase] S-succinyldihydrolipoyllysine => Succinyl-CoA + Enzyme N6-(dihydrolipoyl)lysine. Succinyl-CoA + Enzyme N6-(dihydrolipoyl)lysine <=> CoA + [Dihydrolipoyllysine-residue succinyltransferase] S-succinyldihydrolipoyllysine (R02570, EC 2.3.1.61). Catalysed by 2-oxoglutarate dehydrogenase E2 component (dihydrolipoamide succinyltransferase): hmeg3_08785.
(6) Enzyme N6-(dihydrolipoyl)lysine <=> Enzyme N6-(lipoyl)lysine. Enzyme N6-(dihydrolipoyl)lysine + NAD+ <=> Enzyme N6-(lipoyl)lysine + NADH + H+ (R07618, EC 1.8.1.4). Catalysed by dihydrolipoyl dehydrogenase: lpdA (hmeg3_08790), lpdA (hmeg3_17560).
(7) Succinyl-CoA <=> Succinate. ATP + Succinate + CoA <=> ADP + Orthophosphate + Succinyl-CoA (R00405, EC 6.2.1.5). Catalysed by succinyl-CoA synthetase alpha subunit: hmeg3_20145; succinyl-CoA synthetase beta subunit: hmeg3_20150. Alternatively: Succinyl-CoA + Acetate <=> Acetyl-CoA + Succinate (R10343, EC 2.8.3.18). Catalysed by succinyl-CoA:acetate CoA-transferase: hmeg3_18625.
(8) Succinate <=> Fumarate. Quinone + Succinate <=> Hydroquinone + Fumarate (R02164, EC 1.3.5.1). Catalysed by succinate dehydrogenase flavoprotein subunit: hmeg3_08760; succinate dehydrogenase iron-sulfur subunit: sdhB (hmeg3_08765); succinate dehydrogenase cytochrome b subunit: sdhC (hmeg3_08750); succinate dehydrogenase membrane anchor subunit: sdhD (hmeg3_08755).
(9) Fumarate <=> (S)-Malate. (S)-Malate <=> Fumarate + H2O (R01082, EC 4.2.1.2). Catalysed by fumarate hydratase, class I: hmeg3_15895; fumarate hydratase, class II: fumC (hmeg3_16005), fumC (hmeg3_16340).
(10) (S)-Malate <=> Oxaloacetate. (S)-Malate + NAD+ <=> Oxaloacetate + NADH + H+ (R00342, EC 1.1.1.37). Catalysed by malate dehydrogenase: hmeg3_08740.

## De novo purine biosynthesis, PRPP + glutamine => IMP (module M00048, complete in this genome)
(1) 5-Phospho-alpha-D-ribose 1-diphosphate + L-Glutamine <=> 5-Phosphoribosylamine. 5-Phosphoribosylamine + Diphosphate + L-Glutamate <=> L-Glutamine + 5-Phospho-alpha-D-ribose 1-diphosphate + H2O (R01072, EC 2.4.2.14). Catalysed by amidophosphoribosyltransferase: hmeg3_17185.
(2) 5-Phosphoribosylamine <=> 5'-Phosphoribosylglycinamide. ATP + 5-Phosphoribosylamine + Glycine <=> ADP + Orthophosphate + 5'-Phosphoribosylglycinamide (R04144, EC 6.3.4.13). Catalysed by phosphoribosylamine---glycine ligase: hmeg3_18810.
(3) 5'-Phosphoribosylglycinamide <=> 5'-Phosphoribosyl-N-formylglycinamide. 10-Formyltetrahydrofolate + 5'-Phosphoribosylglycinamide <=> Tetrahydrofolate + 5'-Phosphoribosyl-N-formylglycinamide (R04325, EC 2.1.2.2). Catalysed by phosphoribosylglycinamide formyltransferase 1: hmeg3_18350. Alternatively: Formate + ATP + 5'-Phosphoribosylglycinamide <=> ADP + Orthophosphate + 5'-Phosphoribosyl-N-formylglycinamide (R06974, EC 6.3.1.21). Catalysed by phosphoribosylglycinamide formyltransferase 2: hmeg3_10180.
(4) 5'-Phosphoribosyl-N-formylglycinamide <=> 2-(Formamido)-N1-(5'-phosphoribosyl)acetamidine. ATP + 5'-Phosphoribosyl-N-formylglycinamide + L-Glutamine + H2O <=> ADP + Orthophosphate + 2-(Formamido)-N1-(5'-phosphoribosyl)acetamidine + L-Glutamate (R04463, EC 6.3.5.3). Catalysed by phosphoribosylformylglycinamidine synthase: hmeg3_10630.
(5) 2-(Formamido)-N1-(5'-phosphoribosyl)acetamidine <=> Aminoimidazole ribotide. ATP + 2-(Formamido)-N1-(5'-phosphoribosyl)acetamidine <=> ADP + Orthophosphate + Aminoimidazole ribotide (R04208, EC 6.3.3.1). Catalysed by phosphoribosylformylglycinamidine cyclo-ligase: hmeg3_20275.
(6) Aminoimidazole ribotide <=> 5-Carboxyamino-1-(5-phospho-D-ribosyl)imidazole. ATP + Aminoimidazole ribotide + HCO3- <=> ADP + Orthophosphate + 5-Carboxyamino-1-(5-phospho-D-ribosyl)imidazole (R07404, EC 6.3.4.18). Catalysed by 5-(carboxyamino)imidazole ribonucleotide synthase: hmeg3_20055.
(7) 5-Carboxyamino-1-(5-phospho-D-ribosyl)imidazole <=> 1-(5-Phospho-D-ribosyl)-5-amino-4-imidazolecarboxylate (R07405, EC 5.4.99.18). Catalysed by 5-(carboxyamino)imidazole ribonucleotide mutase: purE (hmeg3_20060).
(8) 1-(5-Phospho-D-ribosyl)-5-amino-4-imidazolecarboxylate <=> 1-(5'-Phosphoribosyl)-5-amino-4-(N-succinocarboxamide)-imidazole. ATP + 1-(5-Phospho-D-ribosyl)-5-amino-4-imidazolecarboxylate + L-Aspartate <=> ADP + Orthophosphate + 1-(5'-Phosphoribosyl)-5-amino-4-(N-succinocarboxamide)-imidazole (R04591, EC 6.3.2.6). Catalysed by phosphoribosylaminoimidazole-succinocarboxamide synthase: hmeg3_20070.
(9) 1-(5'-Phosphoribosyl)-5-amino-4-(N-succinocarboxamide)-imidazole <=> 1-(5'-Phosphoribosyl)-5-amino-4-imidazolecarboxamide. 1-(5'-Phosphoribosyl)-5-amino-4-(N-succinocarboxamide)-imidazole <=> Fumarate + 1-(5'-Phosphoribosyl)-5-amino-4-imidazolecarboxamide (R04559, EC 4.3.2.2). Catalysed by adenylosuccinate lyase: hmeg3_20005.
(10) 1-(5'-Phosphoribosyl)-5-amino-4-imidazolecarboxamide <=> 1-(5'-Phosphoribosyl)-5-formamido-4-imidazolecarboxamide. 10-Formyltetrahydrofolate + 1-(5'-Phosphoribosyl)-5-amino-4-imidazolecarboxamide <=> Tetrahydrofolate + 1-(5'-Phosphoribosyl)-5-formamido-4-imidazolecarboxamide (R04560, EC 2.1.2.3). Catalysed by phosphoribosylaminoimidazolecarboxamide formyltransferase / IMP cyclohydrolase: hmeg3_21645.
(11) 1-(5'-Phosphoribosyl)-5-formamido-4-imidazolecarboxamide <=> IMP. IMP + H2O <=> 1-(5'-Phosphoribosyl)-5-formamido-4-imidazolecarboxamide (R01127, EC 3.5.4.10). Catalysed by phosphoribosylaminoimidazolecarboxamide formyltransferase / IMP cyclohydrolase: hmeg3_21645.

## Valine/isoleucine biosynthesis, pyruvate => valine / 2-oxobutanoate => isoleucine (module M00019, complete in this genome)
(1) Pyruvate <=> (S)-2-Acetolactate. (S)-2-Acetolactate + CO2 <=> 2 Pyruvate (R00226, EC 2.2.1.6). Catalysed by acetolactate synthase I/II/III large subunit: hmeg3_00130, ilvB (hmeg3_13960); acetolactate synthase I/III small subunit: hmeg3_13955.
(2) (S)-2-Acetolactate <=> 3-Hydroxy-3-methyl-2-oxobutanoic acid (R05071, EC 1.1.1.86). Catalysed by ketol-acid reductoisomerase: hmeg3_04910, hmeg3_13950.
(3) 3-Hydroxy-3-methyl-2-oxobutanoic acid => (R)-2,3-Dihydroxy-3-methylbutanoate. (R)-2,3-Dihydroxy-3-methylbutanoate + NADP+ <=> 3-Hydroxy-3-methyl-2-oxobutanoic acid + NADPH + H+ (R04440, EC 1.1.1.86). Catalysed by ketol-acid reductoisomerase: hmeg3_04910, hmeg3_13950.
Alternative to steps 2-3: (S)-2-Acetolactate => (R)-2,3-Dihydroxy-3-methylbutanoate. (R)-2,3-Dihydroxy-3-methylbutanoate + NADP+ <=> (S)-2-Acetolactate + NADPH + H+ (R04439, EC 1.1.1.86). Catalysed by ketol-acid reductoisomerase: hmeg3_04910, hmeg3_13950.
(4) (R)-2,3-Dihydroxy-3-methylbutanoate <=> 3-Methyl-2-oxobutanoic acid. (R)-2,3-Dihydroxy-3-methylbutanoate <=> 3-Methyl-2-oxobutanoic acid + H2O (R04441, EC 4.2.1.9). Catalysed by dihydroxy-acid dehydratase: hmeg3_01660, ilvD (hmeg3_17820).
(5) 3-Methyl-2-oxobutanoic acid <=> L-Valine. L-Valine + 2-Oxoglutarate <=> 3-Methyl-2-oxobutanoic acid + L-Glutamate (R01214, EC 2.6.1.42). Catalysed by branched-chain amino acid aminotransferase: hmeg3_20100.
(6) New starting compound: 2-Oxobutanoate <=> (S)-2-Aceto-2-hydroxybutanoate. Pyruvate + 2-Oxobutanoate <=> (S)-2-Aceto-2-hydroxybutanoate + CO2 (R08648, EC 2.2.1.6). Catalysed by acetolactate synthase I/II/III large subunit: hmeg3_00130, ilvB; acetolactate synthase I/III small subunit: hmeg3_13955.
(7) (S)-2-Aceto-2-hydroxybutanoate <=> (R)-3-Hydroxy-3-methyl-2-oxopentanoate (R05069, EC 1.1.1.86). Catalysed by ketol-acid reductoisomerase: hmeg3_04910, hmeg3_13950.
(8) (R)-3-Hydroxy-3-methyl-2-oxopentanoate => (R)-2,3-Dihydroxy-3-methylpentanoate. (R)-2,3-Dihydroxy-3-methylpentanoate + NADP+ <=> (R)-3-Hydroxy-3-methyl-2-oxopentanoate + NADPH + H+ (R05068, EC 1.1.1.86). Catalysed by ketol-acid reductoisomerase: hmeg3_04910, hmeg3_13950.
(9) (R)-2,3-Dihydroxy-3-methylpentanoate <=> (S)-3-Methyl-2-oxopentanoic acid. (R)-2,3-Dihydroxy-3-methylpentanoate <=> (S)-3-Methyl-2-oxopentanoic acid + H2O (R05070, EC 4.2.1.9). Catalysed by dihydroxy-acid dehydratase: hmeg3_01660, ilvD.
(10) (S)-3-Methyl-2-oxopentanoic acid <=> L-Isoleucine. L-Isoleucine + 2-Oxoglutarate <=> (S)-3-Methyl-2-oxopentanoic acid + L-Glutamate (R02199, EC 2.6.1.42). Catalysed by branched-chain amino acid aminotransferase: hmeg3_20100.

## Heme biosynthesis, plants and bacteria, glutamate => heme (module M00121, complete in this genome)
(1) L-Glutamate <=> L-Glutamyl-tRNA(Glu). tRNA(Glu) + L-Glutamate + ATP <=> L-Glutamyl-tRNA(Glu) + Diphosphate + AMP (R05578, EC 6.1.1.17). Catalysed by glutamyl-tRNA synthetase: hmeg3_15170.
(2) L-Glutamyl-tRNA(Glu) <=> (S)-4-Amino-5-oxopentanoate. L-Glutamyl-tRNA(Glu) + NADPH + H+ <=> (S)-4-Amino-5-oxopentanoate + tRNA(Glu) + NADP+ (R04109, EC 1.2.1.70). Catalysed by glutamyl-tRNA reductase: hmeg3_02950.
(3) (S)-4-Amino-5-oxopentanoate <=> 5-Aminolevulinate. 5-Aminolevulinate <=> (S)-4-Amino-5-oxopentanoate (R02272, EC 5.4.3.8). Catalysed by glutamate-1-semialdehyde 2,1-aminomutase: hemL (hmeg3_04740).
(4) 5-Aminolevulinate <=> Porphobilinogen. 2 5-Aminolevulinate <=> Porphobilinogen + 2 H2O (R00036, EC 4.2.1.24). Catalysed by porphobilinogen synthase: hmeg3_22650.
(5) Porphobilinogen <=> Hydroxymethylbilane. 4 Porphobilinogen + H2O <=> Hydroxymethylbilane + 4 Ammonia (R00084, EC 2.5.1.61). Catalysed by hydroxymethylbilane synthase: hmeg3_16905.
(6) Hydroxymethylbilane <=> Uroporphyrinogen III. Hydroxymethylbilane <=> Uroporphyrinogen III + H2O (R03165, EC 4.2.1.75). Catalysed by uroporphyrinogen-III synthase: hmeg3_16900.
